One subsystem of Nostoc-punctiforme (paromita98/RECONSTRUCTION-OF-GENOME-SCALE-METABOLIC-MODEL), a genome-scale metabolic model of Nostoc punctiforme: 3 reactions and 2 genes.

- S-Adenosyl-L-methionine + 8-Amino-7-oxononanoate <=> 7-8-Diaminononanoate + S-Adenosyl-4-methylthio-2-oxobutanoate in the cytosol. S-Adenosyl-L-methionine:8-amino-7-oxononanoate aminotransferase (EC 2.6.1.62), no gene assigned.
- CO2 + ATP + 7-8-Diaminononanoate => Phosphate + 3 H+ + ADP + Dethiobiotin in the cytosol. 7,8-Diaminononanoate:carbon-dioxide cyclo-ligase (EC 6.3.3.3), encoded by NC_010628_1_2937330_2936716.
- 2 S-Adenosyl-L-methionine + S + Dethiobiotin + 2 Reducedferredoxin => 2 L-Methionine + 2 Oxidizedferredoxin + 2 5'-Deoxyadenosine + BIOT in the cytosol. Dethiobiotin:sulfur sulfurtransferase (EC 2.8.1.6), encoded by NC_010628_1_7086226_7085252.

Subsystem: biotin biosynthesis from 8-amino-7-oxononanoate I